One subsystem of metaCycRxns (SysBioChalmers/RAVEN), a genome-scale metabolic model of an organism or community that the file does not name: 4 reactions.

- Neamine + PRPP → 5''-Phosphoribostamycin + PPi. 5''-phosphoribostamycin:diphosphate phospho-alpha-D-ribosyltransferase (EC 2.4.2.49), no gene assigned.
- 5''-Phosphoribostamycin + H2O → Vistamycin + Phosphate. 5''-phosphoribostamycin phosphatase (EC 3.1.3.88), no gene assigned.
- Paromamine + O2 → 6'-Dehydro-6'-oxoparomamine + H2O2. paromamine 6'-oxidase (EC 1.1.3.43), no gene assigned.
- 2-Oxoglutarate + Neamine ⇌ 6'-Dehydro-6'-oxoparomamine + L-Glutamate. glutamate--6'-oxoparomanine aminotransferase (EC 2.6.1.93), no gene assigned.

Subsystem: ribostamycin biosynthesis